A KEGG organism pathway
Organism: Peptoniphilus sp. ING2-D1G (Prokaryotes > Bacteria > other Bacillota > Peptoniphilus) (part 2 of 2)
The steps and any description are KEGG's general ones. This genome's genes are matched to them by orthology.

Further reactions:
* Acetyl-CoA <=> Malonyl-CoA. ATP + Acetyl-CoA + HCO3- <=> ADP + Orthophosphate + Malonyl-CoA (R00742, EC 6.4.1.2). Catalysed by acetyl-CoA carboxylase, biotin carboxylase subunit: accC1 (ING2D1G_1346); acetyl-CoA carboxylase carboxyl transferase subunit alpha: accA (ING2D1G_1344); acetyl-CoA carboxylase carboxyl transferase subunit beta: accD (ING2D1G_1345); acetyl-CoA carboxylase biotin carboxyl carrier protein: ING2D1G_1347.
* Acetaldehyde <=> Acetate. Acetaldehyde + NAD+ + H2O <=> Acetate + NADH + H+ (R00710, EC 1.2.1.3). Catalysed by aldehyde dehydrogenase (NAD+): ywdH (ING2D1G_0383).
* Malonyl-CoA <=> Dodecanoyl-[acyl-carrier protein]. Malonyl-CoA + Acetyl-CoA <=> Dodecanoyl-[acyl-carrier protein] (R11671). Catalysed by 3-oxoacyl-[acyl-carrier protein] reductase: ING2D1G_0430, ING2D1G_0567, fabG3 (ING2D1G_1294), fabG5 (ING2D1G_1338); [acyl-carrier-protein] S-malonyltransferase: fabD.
* L-Aspartate <=> Oxaloacetate. L-Aspartate + 2-Oxoglutarate <=> Oxaloacetate + L-Glutamate (R00355, EC 2.6.1.1). Catalysed by aspartate aminotransferase: ING2D1G_0033.
* Pyruvate <=> Phosphoenolpyruvate. ATP + Pyruvate + H2O <=> AMP + Phosphoenolpyruvate + Orthophosphate (R00199, EC 2.7.9.2). Catalysed by pyruvate, water dikinase: ppsA (ING2D1G_0640).
* Pyruvate <=> Phosphoenolpyruvate. ATP + Pyruvate <=> ADP + Phosphoenolpyruvate (R00200, EC 2.7.1.40). Catalysed by pyruvate kinase: pyk (ING2D1G_1580).
* Pyruvate <=> Acetyl-CoA. Pyruvate + CoA + NAD+ <=> Acetyl-CoA + CO2 + NADH + H+ (R00209, EC 1.2.1.104). Catalysed by dihydrolipoyl dehydrogenase: acoL; pyruvate dehydrogenase E2 component (dihydrolipoyllysine-residue acetyltransferase): acoC (ING2D1G_0408).
* Pyruvate <=> Acetyl-CoA. 2 Reduced ferredoxin + Acetyl-CoA + CO2 + 2 H+ <=> 2 Oxidized ferredoxin + Pyruvate + CoA (R01196, EC 1.2.7.1). Catalysed by pyruvate-ferredoxin/flavodoxin oxidoreductase: nifJ1 (ING2D1G_0818), nifJ3 (ING2D1G_1204).
* L-Tyrosine <=> 3-(4-Hydroxyphenyl)pyruvate. L-Tyrosine + 2-Oxoglutarate <=> 3-(4-Hydroxyphenyl)pyruvate + L-Glutamate (R00734, EC 2.6.1.1, 2.6.1.9). Catalysed by aspartate aminotransferase: ING2D1G_0033; histidinol-phosphate aminotransferase: hisC.
* Dimethylallyl diphosphate <=> tRNA containing 6-isopentenyladenosine. Dimethylallyl diphosphate + tRNA adenine <=> Diphosphate + tRNA containing 6-isopentenyladenosine (R01122, EC 2.5.1.75). Catalysed by tRNA dimethylallyltransferase: miaA (ING2D1G_0776).
* 2-Oxoglutarate <=> Succinyl-CoA. 2-Oxoglutarate + CoA + NAD+ <=> Succinyl-CoA + CO2 + NADH + H+ (R08549, EC 1.2.1.105). Catalysed by dihydrolipoyl dehydrogenase: acoL.
* L-Glutamate <=> 2-Oxoglutarate. 2 L-Glutamate + NADP+ <=> L-Glutamine + 2-Oxoglutarate + NADPH + H+ (R00114, EC 1.4.1.13). Catalysed by glutamate synthase (NADPH) small chain: ING2D1G_0366.
* L-Glutamate <=> L-Glutamyl 5-phosphate. ATP + L-Glutamate <=> ADP + L-Glutamyl 5-phosphate (R00239, EC 2.7.2.11). Catalysed by glutamate 5-kinase: proB (ING2D1G_0367).
* 3-Phospho-D-glycerate <=> 3-Phospho-D-glyceroyl phosphate. ATP + 3-Phospho-D-glycerate <=> ADP + 3-Phospho-D-glyceroyl phosphate (R01512, EC 2.7.2.3). Catalysed by phosphoglycerate kinase: pgk (ING2D1G_1185).
* 3-Phospho-D-glycerate <=> 3-Phosphonooxypyruvate. 3-Phospho-D-glycerate + NAD+ <=> 3-Phosphonooxypyruvate + NADH + H+ (R01513, EC 1.1.1.95). Catalysed by D-3-phosphoglycerate dehydrogenase / 2-oxoglutarate reductase: serA1 (ING2D1G_0036), serA3 (ING2D1G_0180), ING2D1G_0487, ING2D1G_1581.
* L-Serine <=> Pyruvate. L-Serine <=> Pyruvate + Ammonia (R00220, EC 4.3.1.17, 4.3.1.19). Catalysed by L-serine dehydratase: sdhA (ING2D1G_1458), sdhB (ING2D1G_1459); threonine dehydratase: ING2D1G_0842, ilvA (ING2D1G_1213).
* O-Phospho-L-serine <=> 3-Phosphonooxypyruvate. O-Phospho-L-serine + 2-Oxoglutarate <=> 3-Phosphonooxypyruvate + L-Glutamate (R04173, EC 2.6.1.52). Catalysed by phosphoserine aminotransferase: serC (ING2D1G_0181).
* L-Cystathionine <=> L-Homocysteine. L-Cystathionine + H2O <=> L-Homocysteine + Ammonia + Pyruvate (R01286, EC 4.4.1.13). Catalysed by cysteine-S-conjugate beta-lyase: ING2D1G_1577.
* 2-(2'-Methylthio)ethylmalic acid <=> 3-(2'-Methylthio)ethylmalic acid (R08620, EC 4.2.1.170). Catalysed by 3-isopropylmalate/(R)-2-methylmalate dehydratase large subunit: leuC.
* 2-Oxo-5-methylthiopentanoic acid <=> Homomethionine. 2-Oxo-5-methylthiopentanoic acid + L-Amino acid <=> Homomethionine + 2-Oxo acid (R08622, EC 2.6.1.-). Catalysed by branched-chain amino acid aminotransferase: ilvE.
* D-Glycerate <=> 2-Phospho-D-glycerate. D-Glycerate + ATP <=> 2-Phospho-D-glycerate + ADP (R08572, EC 2.7.1.165). Catalysed by glycerate 2-kinase: ING2D1G_1257.
* 2-Phospho-D-glycerate <=> Phosphoenolpyruvate. 2-Phospho-D-glycerate <=> Phosphoenolpyruvate + H2O (R00658, EC 4.2.1.11). Catalysed by enolase 1/2/3: eno (ING2D1G_1182).
* 2-Phospho-D-glycerate <=> 3-Phospho-D-glycerate (R01518, EC 5.4.2.12). Catalysed by 2,3-bisphosphoglycerate-independent phosphoglycerate mutase: gpmI (ING2D1G_1183).
* Ammonia <=> Carbamoyl phosphate. ATP + Ammonia + HCO3- <=> ADP + Carbamoyl phosphate + H2O (R00150, EC 2.7.2.2). Catalysed by carbamate kinase: arcC (ING2D1G_0945).
* Ammonia <=> L-Glutamine. L-Glutamine + H2O <=> L-Glutamate + Ammonia (R00256, EC 3.5.1.2). Catalysed by glutaminase: glsA (ING2D1G_1128).
* L-Proline <=> (S)-1-Pyrroline-5-carboxylate. L-Proline + NAD+ <=> (S)-1-Pyrroline-5-carboxylate + NADH + H+ (R01248, EC 1.5.1.2). Catalysed by pyrroline-5-carboxylate reductase: ING2D1G_0021.
* L-Proline <=> (S)-1-Pyrroline-5-carboxylate. L-Proline + NADP+ <=> (S)-1-Pyrroline-5-carboxylate + NADPH + H+ (R01251, EC 1.5.1.2). Catalysed by pyrroline-5-carboxylate reductase: ING2D1G_0021.
* ATP + Glycerol <=> ADP + sn-Glycerol 3-phosphate (R00847, EC 2.7.1.30). Catalysed by glycerol kinase: glpK (ING2D1G_0549).
* Links D-Glyceraldehyde and D-Glycerate. D-Glyceraldehyde + NAD+ + H2O <=> D-Glycerate + NADH + H+ (R01752, EC 1.2.1.3). Catalysed by aldehyde dehydrogenase (NAD+): ywdH.
* Phosphatidate <=> CDP-diacylglycerol. CTP + Phosphatidate <=> Diphosphate + CDP-diacylglycerol (R01799, EC 2.7.7.41). Catalysed by phosphatidate cytidylyltransferase: ING2D1G_0860.
* Phosphatidate <=> 1-Acyl-sn-glycerol 3-phosphate. Phosphatidate + CoA <=> 1-Acyl-sn-glycerol 3-phosphate + Acyl-CoA (R02241, EC 2.3.1.51). Catalysed by 1-acyl-sn-glycerol-3-phosphate acyltransferase: plsC (ING2D1G_0268).
* 1,2-Diacyl-sn-glycerol <=> Phosphatidate. ATP + 1,2-Diacyl-sn-glycerol <=> ADP + Phosphatidate (R02240, EC 2.7.1.107). Catalysed by diacylglycerol kinase (ATP): ING2D1G_0974; diacylglycerol kinase (ATP): ING2D1G_0519.
* L-Glutamate 5-semialdehyde <=> L-Glutamyl 5-phosphate. L-Glutamate 5-semialdehyde + Orthophosphate + NADP+ <=> L-Glutamyl 5-phosphate + NADPH + H+ (R03313, EC 1.2.1.41). Catalysed by glutamate-5-semialdehyde dehydrogenase: proA (ING2D1G_0368).
* sn-Glycerol 3-phosphate <=> Glycerone phosphate. sn-Glycerol 3-phosphate + NAD+ <=> Glycerone phosphate + NADH + H+ (R00842, EC 1.1.1.94). Catalysed by glycerol-3-phosphate dehydrogenase (NAD(P)+): gpsA (ING2D1G_0808).
* sn-Glycerol 3-phosphate <=> Glycerone phosphate. sn-Glycerol 3-phosphate + NADP+ <=> Glycerone phosphate + NADPH + H+ (R00844, EC 1.1.1.94). Catalysed by glycerol-3-phosphate dehydrogenase (NAD(P)+): gpsA.
* sn-Glycerol 3-phosphate <=> 1-Acyl-sn-glycerol 3-phosphate. Acyl phosphate + sn-Glycerol 3-phosphate <=> 1-Acyl-sn-glycerol 3-phosphate + Orthophosphate (R12241, EC 2.3.1.275). Catalysed by acyl phosphate:glycerol-3-phosphate acyltransferase: ING2D1G_0809.
* D-Ribulose 5-phosphate <=> D-Xylulose 5-phosphate (R01529, EC 5.1.3.1). Catalysed by ribulose-phosphate 3-epimerase: ING2D1G_0600.
* D-Fructose 6-phosphate <=> D-Fructose 1,6-bisphosphate. ATP + D-Fructose 6-phosphate <=> ADP + D-Fructose 1,6-bisphosphate (R00756, EC 2.7.1.11). Catalysed by 6-phosphofructokinase 1: pfkA (ING2D1G_0559).
* D-Fructose 1,6-bisphosphate <=> Glycerone phosphate + D-Glyceraldehyde 3-phosphate (R01068, EC 4.1.2.13). Catalysed by fructose-bisphosphate aldolase, class I: fda (ING2D1G_1307).
* D-Glyceraldehyde 3-phosphate <=> Glycerone phosphate (R01015, EC 5.3.1.1). Catalysed by triosephosphate isomerase (TIM): tpiA (ING2D1G_1184).
* D-Glyceraldehyde 3-phosphate <=> 3-Phospho-D-glyceroyl phosphate. D-Glyceraldehyde 3-phosphate + Orthophosphate + NAD+ <=> 3-Phospho-D-glyceroyl phosphate + NADH + H+ (R01061, EC 1.2.1.12). Catalysed by glyceraldehyde 3-phosphate dehydrogenase (phosphorylating): gapB (ING2D1G_1186).
* D-Glyceraldehyde 3-phosphate + D-Fructose 6-phosphate <=> D-Erythrose 4-phosphate + D-Xylulose 5-phosphate. D-Fructose 6-phosphate + D-Glyceraldehyde 3-phosphate <=> D-Erythrose 4-phosphate + D-Xylulose 5-phosphate (R01067, EC 2.2.1.1). Catalysed by transketolase: tkt (ING2D1G_0333).
* D-Glyceraldehyde 3-phosphate + Sedoheptulose 7-phosphate <=> D-Xylulose 5-phosphate + D-Ribose 5-phosphate. Sedoheptulose 7-phosphate + D-Glyceraldehyde 3-phosphate <=> D-Ribose 5-phosphate + D-Xylulose 5-phosphate (R01641, EC 2.2.1.1). Catalysed by transketolase: tkt.
* D-Ribose 5-phosphate <=> 5-Phospho-alpha-D-ribose 1-diphosphate. ATP + D-Ribose 5-phosphate <=> AMP + 5-Phospho-alpha-D-ribose 1-diphosphate (R01049, EC 2.7.6.1). Catalysed by ribose-phosphate pyrophosphokinase: prs (ING2D1G_1079).
* D-Ribose 5-phosphate <=> D-Ribulose 5-phosphate (R01056, EC 5.3.1.6). Catalysed by ribose 5-phosphate isomerase B: ING2D1G_0498.
* D-Glyceraldehyde 3-phosphate + Sedoheptulose 7-phosphate <=> D-Erythrose 4-phosphate + D-Fructose 6-phosphate. Sedoheptulose 7-phosphate + D-Glyceraldehyde 3-phosphate <=> D-Erythrose 4-phosphate + D-Fructose 6-phosphate (R08575, EC 2.2.1.2). Catalysed by transaldolase: tal (ING2D1G_0619).
* D-Fructose 6-phosphate <=> D-Fructose 1,6-bisphosphate. D-Fructose 1,6-bisphosphate + H2O <=> D-Fructose 6-phosphate + Orthophosphate (R00762, EC 3.1.3.11). Catalysed by fructose-1,6-bisphosphatase II: glpX (ING2D1G_0620).
* 2-Oxoadipate <=> Glutaryl-CoA. 2-Oxoadipate + CoA + NAD+ <=> Glutaryl-CoA + CO2 + NADH + H+ (R01933, EC 1.2.1.-). Catalysed by dihydrolipoyl dehydrogenase: acoL.
* meso-2,6-Diaminoheptanedioate <=> L-2-Amino-6-oxoheptanedioate. meso-2,6-Diaminoheptanedioate + NADP+ + H2O <=> L-2-Amino-6-oxoheptanedioate + Ammonia + NADPH + H+ (R02755, EC 1.4.1.16). Catalysed by diaminopimelate dehydrogenase: ddh (ING2D1G_0503).
* L-Arginine <=> L-Citrulline. L-Arginine + H2O <=> L-Citrulline + Ammonia (R00552, EC 3.5.3.6). Catalysed by arginine deiminase: arcA (ING2D1G_0947).
* Prephenate <=> 3-(4-Hydroxyphenyl)pyruvate. Prephenate + NAD+ <=> 3-(4-Hydroxyphenyl)pyruvate + CO2 + NADH + H+ (R01728, EC 1.3.1.12). Catalysed by prephenate dehydrogenase: ING2D1G_1471.
* (S)-Malate <=> Fumarate. (S)-Malate <=> Fumarate + H2O (R01082, EC 4.2.1.2). Catalysed by fumarate hydratase, class II: fumC (ING2D1G_0868).
* D-Glucose 1-phosphate <=> alpha-D-Glucose 6-phosphate (R00959, EC 5.4.2.2). Catalysed by phosphoglucomutase: pgm (ING2D1G_0633).
* alpha-D-Glucose 6-phosphate <=> beta-D-Glucose 6-phosphate (R02739, EC 5.3.1.9). Catalysed by glucose-6-phosphate isomerase: pgi (ING2D1G_1196).
* alpha-D-Glucose 6-phosphate <=> beta-D-Fructose 6-phosphate (R02740, EC 5.3.1.9). Catalysed by glucose-6-phosphate isomerase: pgi.
* alpha-D-Glucose 6-phosphate <=> D-Fructose 6-phosphate (R13199, EC 5.3.1.9). Catalysed by glucose-6-phosphate isomerase: pgi.
* D-Glucose 1-phosphate <=> D-Glucose 6-phosphate (R08639, EC 5.4.2.2). Catalysed by phosphoglucomutase: pgm.
* D-Glucose 6-phosphate <=> D-Fructose 6-phosphate (R00771, EC 5.3.1.9). Catalysed by glucose-6-phosphate isomerase: pgi.
* L-Homoserine <=> O-Succinyl-L-homoserine. Succinyl-CoA + L-Homoserine <=> CoA + O-Succinyl-L-homoserine (R01777, EC 2.3.1.46). Catalysed by homoserine O-succinyltransferase/O-acetyltransferase: metA (ING2D1G_0311).
* L-Threonine <=> Glycine. L-Threonine <=> Glycine + Acetaldehyde (R00751, EC 4.1.2.48). Catalysed by threonine aldolase: ING2D1G_1445.
* L-Threonine <=> 2-Oxobutanoate. L-Threonine <=> 2-Oxobutanoate + Ammonia (R00996, EC 4.3.1.19). Catalysed by threonine dehydratase: ING2D1G_0842, ilvA.
* Aminofructose 6-phosphate <=> Iminoerythrose 4-phosphate. Aminofructose 6-phosphate + D-Ribose 5-phosphate <=> Iminoerythrose 4-phosphate + Sedoheptulose 7-phosphate (R06590, EC 2.2.1.1). Catalysed by transketolase: tkt.
* AMP <=> ADP. ATP + AMP <=> 2 ADP (R00127, EC 2.7.4.3). Catalysed by adenylate kinase: adk (ING2D1G_1099).
* IMP <=> 1-(5'-Phosphoribosyl)-5-formamido-4-imidazolecarboxamide. IMP + H2O <=> 1-(5'-Phosphoribosyl)-5-formamido-4-imidazolecarboxamide (R01127, EC 3.5.4.10). Catalysed by phosphoribosylaminoimidazolecarboxamide formyltransferase / IMP cyclohydrolase: purH (ING2D1G_1316).
* IMP <=> Xanthosine 5'-phosphate. IMP + NAD+ + H2O <=> Xanthosine 5'-phosphate + NADH + H+ (R01130, EC 1.1.1.205). Catalysed by IMP dehydrogenase: guaB (ING2D1G_0605).
* Xanthosine 5'-phosphate <=> Xanthine. Xanthosine 5'-phosphate + Diphosphate <=> Xanthine + 5-Phospho-alpha-D-ribose 1-diphosphate (R02142, EC 2.4.2.8). Catalysed by hypoxanthine phosphoribosyltransferase: ING2D1G_1068.
* Xanthosine 5'-phosphate <=> Xanthosine. Xanthosine 5'-phosphate + H2O <=> Xanthosine + Orthophosphate (R02719, EC 3.1.3.5). Catalysed by 5'/3'-nucleotidase: surE (ING2D1G_1448).
* Xanthosine <=> Xanthine. Xanthosine + Orthophosphate <=> Xanthine + alpha-D-Ribose 1-phosphate (R02297, EC 2.4.2.1). Catalysed by purine-nucleoside phosphorylase: punA (ING2D1G_0259).
* L-Asparagine <=> L-Aspartate. ATP + L-Aspartate + Ammonia <=> AMP + Diphosphate + L-Asparagine (R00483, EC 6.3.1.1). Catalysed by aspartate--ammonia ligase: asnA (ING2D1G_0892).
* (S)-Lactate <=> Pyruvate. (S)-Lactate + NAD+ <=> Pyruvate + NADH + H+ (R00703, EC 1.1.1.27). Catalysed by L-lactate dehydrogenase: ING2D1G_1205.
* 5-Phosphoribosylamine <=> 5-Phospho-alpha-D-ribose 1-diphosphate. 5-Phosphoribosylamine + Diphosphate + L-Glutamate <=> L-Glutamine + 5-Phospho-alpha-D-ribose 1-diphosphate + H2O (R01072, EC 2.4.2.14). Catalysed by amidophosphoribosyltransferase: purF (ING2D1G_1319).
* L-Leucine <=> 4-Methyl-2-oxopentanoate. L-Leucine + 2-Oxoglutarate <=> 4-Methyl-2-oxopentanoate + L-Glutamate (R01090, EC 2.6.1.42). Catalysed by branched-chain amino acid aminotransferase: ilvE.
* Butanoyl-CoA <=> Crotonoyl-CoA. Butanoyl-CoA + FAD <=> FADH2 + Crotonoyl-CoA (R01175, EC 1.3.8.1). Catalysed by butyryl-CoA dehydrogenase: bcd1 (ING2D1G_1009), bcd5 (ING2D1G_1407).
* (S)-3-Hydroxybutanoyl-CoA <=> Crotonoyl-CoA. (S)-3-Hydroxybutanoyl-CoA <=> Crotonoyl-CoA + H2O (R03026, EC 4.2.1.150). Catalysed by short-chain-enoyl-CoA hydratase: crt (ING2D1G_1409).
* (S)-2-Methylbutanoyl-CoA <=> 2-Methylbut-2-enoyl-CoA. (S)-2-Methylbutanoyl-CoA + Acceptor <=> 2-Methylbut-2-enoyl-CoA + Reduced acceptor (R03172, EC 1.3.8.1). Catalysed by butyryl-CoA dehydrogenase: bcd1, bcd5.
* 5'-Phosphoribosylglycinamide <=> 5'-Phosphoribosyl-N-formylglycinamide. 10-Formyltetrahydrofolate + 5'-Phosphoribosylglycinamide <=> Tetrahydrofolate + 5'-Phosphoribosyl-N-formylglycinamide (R04325, EC 2.1.2.2). Catalysed by phosphoribosylglycinamide formyltransferase 1: ING2D1G_1317.
* 5'-Phosphoribosyl-N-formylglycinamide <=> 2-(Formamido)-N1-(5'-phosphoribosyl)acetamidine. ATP + 5'-Phosphoribosyl-N-formylglycinamide + L-Glutamine + H2O <=> ADP + Orthophosphate + 2-(Formamido)-N1-(5'-phosphoribosyl)acetamidine + L-Glutamate (R04463, EC 6.3.5.3). Catalysed by phosphoribosylformylglycinamidine synthase: ING2D1G_1315.
* 2-(Formamido)-N1-(5'-phosphoribosyl)acetamidine <=> Aminoimidazole ribotide. ATP + 2-(Formamido)-N1-(5'-phosphoribosyl)acetamidine <=> ADP + Orthophosphate + Aminoimidazole ribotide (R04208, EC 6.3.3.1). Catalysed by phosphoribosylformylglycinamidine cyclo-ligase: purM (ING2D1G_1318).
* 5-Carboxyamino-1-(5-phospho-D-ribosyl)imidazole <=> 1-(5-Phospho-D-ribosyl)-5-amino-4-imidazolecarboxylate (R07405, EC 5.4.99.18). Catalysed by 5-(carboxyamino)imidazole ribonucleotide mutase: ING2D1G_0845.
* 1-(5-Phospho-D-ribosyl)-5-amino-4-imidazolecarboxylate <=> 1-(5'-Phosphoribosyl)-5-amino-4-(N-succinocarboxamide)-imidazole. ATP + 1-(5-Phospho-D-ribosyl)-5-amino-4-imidazolecarboxylate + L-Aspartate <=> ADP + Orthophosphate + 1-(5'-Phosphoribosyl)-5-amino-4-(N-succinocarboxamide)-imidazole (R04591, EC 6.3.2.6). Catalysed by phosphoribosylaminoimidazole-succinocarboxamide synthase: purC (ING2D1G_1558).
* 1-(5'-Phosphoribosyl)-5-amino-4-imidazolecarboxamide <=> 1-(5'-Phosphoribosyl)-5-formamido-4-imidazolecarboxamide. 10-Formyltetrahydrofolate + 1-(5'-Phosphoribosyl)-5-amino-4-imidazolecarboxamide <=> Tetrahydrofolate + 1-(5'-Phosphoribosyl)-5-formamido-4-imidazolecarboxamide (R04560, EC 2.1.2.3). Catalysed by phosphoribosylaminoimidazolecarboxamide formyltransferase / IMP cyclohydrolase: purH.
* UDP-glucose <=> D-Glucose 1-phosphate. UTP + D-Glucose 1-phosphate <=> Diphosphate + UDP-glucose (R00289, EC 2.7.7.9). Catalysed by UTP--glucose-1-phosphate uridylyltransferase: gtaB (ING2D1G_0568).
* Enzyme N6-(dihydrolipoyl)lysine + NAD+ <=> Enzyme N6-(lipoyl)lysine + NADH + H+ (R07618, EC 1.8.1.4). Catalysed by dihydrolipoyl dehydrogenase: acoL.

Other genes on the map:
* plsX (ING2D1G_0908): Phosphate acyltransferase [K03621; EC 2.3.1.274]

Name of this pathway: Biosynthesis of secondary metabolites - Peptoniphilus sp. ING2-D1G
KEGG pathway ped01110

Modules complete in this genome:
* Valine/isoleucine biosynthesis, pyruvate => valine / 2-oxobutanoate => isoleucine (M00019)
* C10-C20 isoprenoid biosynthesis, bacteria (M00364)
* Threonine biosynthesis, aspartate => homoserine => threonine (M00018)
* Leucine biosynthesis, 2-oxoisovalerate => 2-oxoisocaproate (M00432)

Related pathways:
* Glycolysis / Gluconeogenesis; Citrate cycle (TCA cycle); Pentose phosphate pathway; Arginine biosynthesis; Purine metabolism; Alanine, aspartate and glutamate metabolism; Glycine, serine and threonine metabolism; Monobactam biosynthesis; Cysteine and methionine metabolism; Valine, leucine and isoleucine degradation; Valine, leucine and isoleucine biosynthesis; Lysine biosynthesis; Carbapenem biosynthesis; Histidine metabolism; Tryptophan metabolism; Phenylalanine, tyrosine and tryptophan biosynthesis; Novobiocin biosynthesis; Cyanoamino acid metabolism; Starch and sucrose metabolism; Glycerophospholipid metabolism; Glyoxylate and dicarboxylate metabolism; Butanoate metabolism; Riboflavin metabolism; Pantothenate and CoA biosynthesis; Porphyrin metabolism; Terpenoid backbone biosynthesis
